One subsystem of m9-EX_ac_e3.33-deletion_CraContext_Model (extrevaro/e-merlin), a genome-scale metabolic model of Escherichia coli str. K-12 substr. MG1655: 4 reactions.
The model file names no subsystems; reactions are grouped by the subsystem or pathway that their identifiers have in BiGG, VMH, KEGG or MetaCyc, so a group may be only a fragment of its pathway.

Boundary reactions, cytosol, leaves the system: P-Cresol; 5'-deoxyribose; S-Adenosyl-4-methylthio-2-oxobutanoate; (2R,4S)-2-methyl-2,3,3,4-tetrahydroxytetrahydrofuran.

Subsystem: Intracellular demand